Starch and sucrose metabolism in an organism or community that the file does not name
Subsystem of universe_archaea (cdanielmachado/carveme), a genome-scale metabolic model of an organism or community that the file does not name. It holds 18 reactions.
The model file names no subsystems; reactions are grouped by the subsystem or pathway that their identifiers have in BiGG, VMH, KEGG or MetaCyc, so a group may be only a fragment of its pathway.

1. 6PHBG_2
   Cellobiose 6 phosphate C12H21O14P + H2O => D-Glucose 6-phosphate + D-Glucose + 2 H+  (cytosol)

2. Beta-fructofuranosidase (FFSD1r)
   H2O + Alpha,alpha'-Trehalose 6-phosphate <=> D-Fructose + D-Glucose 6-phosphate  (cytosol)

3. Maltose 6  phosphate glucosidase (MAL6PG), EC 3.2.1.122
   H2O + Maltose 6'-phosphate <=> D-Glucose 6-phosphate + D-Glucose  (cytosol)

4. Beta-glucosidase (BGLA), EC 3.2.1.21, 3.2.1.74
   Cellobiose + H2O <=> 2 D-Glucose  (cytosol)

5. Beta-glucoside kinase (BGLK)
   ATP + Cellobiose + H2O => ADP + D-Glucose 6-phosphate + D-Glucose + H+  (cytosol)

6. FFSD_2
   H2O + Sucrose 6-phosphate => Beta-D-fructose + D-Glucose 6-phosphate  (cytosol)

7. Glycogen synthase  ADPGlc   4 units (GLCS3_1)
   4 ADPglucose => 4 ADP + Glycogen 4 units linear glucan + 4 H+  (cytosol)

8. 1 4 alpha glucan branching enzyme  glyg4n   bglyg4n (GLBRAN3)
   Glycogen 4 units linear glucan => Branching glycogen 4 units  (cytosol)

9. Glycogen phosphorylase  4 units (GLCP4)
   Branching glycogen 4 units + 4 Phosphate => 4 D-Glucose 1-phosphate  (cytosol)

10. Glycogen debranching enzyme  bglyg4n   glyg4n (GLDBRAN3)
   Branching glycogen 4 units => Glycogen 4 units linear glucan  (cytosol)

11. Glycogen phosphorylase  4 units (GLCP3)
   Glycogen 4 units linear glucan + 4 Phosphate => 4 D-Glucose 1-phosphate  (cytosol)

12. Isoamylase (ISOAML)
   Branching glycogen 4 units + H2O => Maltotetraose  (cytosol)

13. RXN-12960 (MAK)
   ATP + Maltose <=> ADP + H+ + Alpha-maltose 1-phosphate  (cytosol)

14. Maltosyltransferase  4 units specific (MALTT)
   2 Alpha-maltose 1-phosphate => Glycogen 4 units linear glucan + 2 Phosphate  (cytosol)

15. Alpha glucosidase (MALT), EC 3.2.1.20
   H2O + Maltose => 2 D-Glucose  (cytosol)

16. Maltose phosphorylase (MPL), EC 2.4.1.8
   Maltose + Phosphate => Beta D Glucose 1 phosphate + D-Glucose  (cytosol)

17. PGMT_2
   Beta D Glucose 1 phosphate => D-Glucose 6-phosphate  (cytosol)

18. MNXR86162 (PEPA)
   Maltose + Phosphate => H2O + Maltose 6'-phosphate  (cytosol)